One subsystem of S34_minglc_871_04-11-2021 (andreas-wagner-uzh/community-assembly-2022), a genome-scale metabolic model of an organism or community that the file does not name: 7 reactions.
The model file names no subsystems; reactions are grouped by the subsystem or pathway that their identifiers have in BiGG, VMH, KEGG or MetaCyc, so a group may be only a fragment of its pathway.

reaction | equation | compartment | EC | gene rule | PMID
S-adenosyl-L-methionine:3,7-dimethylxanthine N1-methyltransferase | S-Adenosyl-L-methionine + Theobromine -> S-Adenosyl-homocysteine + Caffeine | cytosol | - | - | -
rxn07754 | NADPH + O2 + H+ + Theobromine -> H2O + NADP + Formaldehyde + 3-Methylxanthine | cytosol | - | - | -
rxn07757 | NADH + O2 + H+ + 3-Methylxanthine -> H2O + NAD + Formaldehyde + xan | cytosol | - | - | -
rxn07763 | NADH + O2 + H+ + Theophylline -> H2O + NAD + Formaldehyde + 3-Methylxanthine | cytosol | - | - | -
rxn07752 | NADPH + O2 + H+ + Theobromine -> H2O + NADP + Formaldehyde + 7-Methylxanthine | cytosol | - | - | -
rxn07712 | S-Adenosyl-L-methionine + 7-Methylxanthine -> S-Adenosyl-homocysteine + Paraxanthine | cytosol | - | - | -
rxn07755 | NADH + O2 + H+ + 7-Methylxanthine -> H2O + NAD + Formaldehyde + xan | cytosol | - | - | -

Subsystem: Caffeine metabolism